SRR9206371.asm1 (Gibbons-Lab/2021_microbiome_course_data): Folate Metabolism
Organism: an organism or community that the file does not name
16 reactions and 15 genes.
The model file names no subsystems; reactions are grouped by the subsystem or pathway that their identifiers have in BiGG, VMH, KEGG or MetaCyc, so a group may be only a fragment of its pathway.

1. Alkaline phosphatase  Dihydroneopterin (AKP1), EC 3.1.3.1
   2-Amino-4-hydroxy-6-(erythro-1,2,3-trihydroxypropyl)dihydropteridine triphosphate + 3 H2O → Dihydroneopterin + 2 H+ + 3 Phosphate  (cytosol)
   Genes: k141_23_29 or k141_38_4
   KEGG R04620; MetaNetX MNXR139295

2. Folate reductase (FOLR2), EC 1.5.1.3
   Folate + Nicotinamide adenine dinucleotide phosphate - reduced + H+ → 7,8-Dihydrofolate + Nicotinamide adenine dinucleotide phosphate  (cytosol)
   Genes: k141_26_90
   Rhea 31103, 31104; KEGG R02236; MetaNetX MNXR97400

3. Formimidoyltransferase cyclodeaminase reversible (FTCD), EC 4.3.1.4
   5-Formiminotetrahydrofolate + 2 H+ → 5,10-Methenyltetrahydrofolate + Ammonium  (cytosol)
   Genes: k141_56_13
   Rhea 22736, 22737; KEGG R02302; MetaNetX MNXR99667

4. Methenyltetrahydrofolate cyclohydrolase (MTHFC), EC 1.5.1.15, 3.5.4.9
   H2O + 5,10-Methenyltetrahydrofolate ⇌ 10-Formyltetrahydrofolate + H+  (cytosol)
   Genes: k141_40_13
   Rhea 23700, 23701; KEGG R01655; MetaNetX MNXR101748

5. Methenyltetrahydrofolate cyclohydrolase (MTHFC_1), EC 1.5.1.15, 3.5.4.9
   H2O + 5,10-Methenyltetrahydrofolate → 10-Formyltetrahydrofolate + H+  (cytosol)
   Genes: k141_40_13
   Rhea 23700, 23701; KEGG R01655; MetaNetX MNXR101748

6. Methylenetetrahydrofolate dehydrogenase (NADP) (MTHFD), EC 1.5.1.5
   5,10-Methylenetetrahydrofolate + Nicotinamide adenine dinucleotide phosphate ⇌ 5,10-Methenyltetrahydrofolate + Nicotinamide adenine dinucleotide phosphate - reduced  (cytosol)
   Genes: k141_40_13
   Rhea 22812, 22813; KEGG R01220; MetaNetX MNXR101749

7. Tetrahydrofolate aminomethyltransferase (THFAT), EC 2.1.2.10
   H2O + 5,10-Methenyltetrahydrofolate → 5-Formyltetrahydrofolate + H+  (cytosol)
   Genes: k141_56_58
   Rhea 34767, 34768; KEGG R02300; MetaNetX MNXR99614

8. Aminomethyltransferase (FOMETRi), EC 2.1.2.10
   5-Formyltetrahydrofolate + H+ → H2O + 5,10-Methenyltetrahydrofolate  (cytosol)
   Genes: k141_26_15
   Rhea 34767, 34768; KEGG R02300; MetaNetX MNXR99614

9. 5-Formyltetrahydrofolate (GLUFT), EC 2.1.2.5
   5-Formyltetrahydrofolate + L-Glutamate → N-Formyl-L-glutamate + 5,6,7,8-Tetrahydrofolate  (cytosol)
   Genes: k141_56_13
   Rhea 23240, 23241; KEGG R03189; MetaNetX MNXR100282

10. Formate-tetrahydrofolate ligase (FTHFLi), EC 6.3.4.3
   ATP + Formate + 5,6,7,8-Tetrahydrofolate → 10-Formyltetrahydrofolate + ADP + Phosphate  (cytosol)
   Genes: k141_40_13
   Rhea 20221, 20222; KEGG R00943; MetaNetX MNXR99672

11. Glycine Cleavage System (GLYCL), EC 1.4.4.2, 1.8.1.4, 2.1.2.10
   Glycine + Nicotinamide adenine dinucleotide + 5,6,7,8-Tetrahydrofolate → CO2 + 5,10-Methylenetetrahydrofolate + Nicotinamide adenine dinucleotide - reduced + Ammonium  (cytosol)
   Genes: k141_62_324 or (k141_26_15 and k141_48_171 and k141_62_263) or (k141_26_15 and k141_48_171 and k141_62_263 and k141_62_324)
   Rhea 27758, 27759; KEGG R01221; MetaNetX MNXR100330

12. Methylenetetrahydrofolate dehydrogenase  NAD (MTHFD2i), EC 1.5.1.15
   5,10-Methylenetetrahydrofolate + Nicotinamide adenine dinucleotide → 5,10-Methenyltetrahydrofolate + Nicotinamide adenine dinucleotide - reduced  (cytosol)
   Genes: k141_40_13
   Rhea 22892, 22893; KEGG R01218; MetaNetX MNXR101750

13. 5 10 methylenetetrahydrofolatereductase  NADPH (MTHFR3), EC 1.5.1.20
   2 H+ + 5,10-Methylenetetrahydrofolate + Nicotinamide adenine dinucleotide phosphate - reduced → 5-Methyltetrahydrofolate + Nicotinamide adenine dinucleotide phosphate  (cytosol)
   Genes: k141_69_46 or k141_69_47
   Rhea 19817, 19818; KEGG R01224; MetaNetX MNXR101752

14. Glycolaldehyde dehydrogenase (GCALDD), EC 1.2.1.21
   Glycolaldehyde + H2O + Nicotinamide adenine dinucleotide → Glycolate + 2 H+ + Nicotinamide adenine dinucleotide - reduced  (cytosol)
   Rhea 20001, 20002; KEGG R01333; MetaNetX MNXR100060

15. 2-amino-4-hydroxy-6-hydroxymethyldihydropteridine diphosphokinase (HPPK)
   2 Amino 4 hydroxy 6 hydroxymethyl 7 8 dihydropteridine + ATP → 2 Amino 4 hydroxy 6 hydroxymethyl 7 8 dihydropteridine diphosphate + AMP + H+  (cytosol)
   Genes: k141_4_365 or k141_4_437
   MetaNetX MNXR138523

16. Dihydropteroate synthase (FOLD3), EC 2.5.1.15
   2 Amino 4 hydroxy 6 hydroxymethyl 7 8 dihydropteridine diphosphate + 4-Aminobenzoate → Dihydropteroate + Diphosphate  (cytosol)
   Genes: k141_29_204
   MetaNetX MNXR143108